Reactions with no subsystem in an organism or community that the file does not name (part 1 of 2)
Subsystem of compared_prob_original (marichards/methanococcus), a genome-scale metabolic model of an organism or community that the file does not name. It holds 189 reactions and 77 genes.

- H + H2O + met-L-ala-L <-> L-Methionine + L-Alanine in the cytosol. aminopeptidase, encoded by fig|267377.1.peg.1204 or fig|267377.1.peg.1444.
- H2O + ala-L-Thr-L <-> L-Alanine + L-Threonine in the cytosol. aminopeptidase, encoded by fig|267377.1.peg.1204 or fig|267377.1.peg.1444.
- H2O + ala-L-glu-L <-> L-Alanine + L-Glutamate in the cytosol. aminopeptidase, encoded by fig|267377.1.peg.1204 or fig|267377.1.peg.1444.
- H2O + L-alanylglycine <-> L-Alanine + Glycine in the cytosol. aminopeptidase (EC 3.4.13.18), encoded by fig|267377.1.peg.1204 or fig|267377.1.peg.1444.
- H2O + gly-asp-L <-> L-Aspartate + Glycine in the cytosol. aminopeptidase (EC 3.4.13.18), encoded by fig|267377.1.peg.1204 or fig|267377.1.peg.1444.
- H2O + Gly-Cys <-> Glycine + L-Cysteine in the cytosol. Gly-Cys aminopeptidase (EC 3.4.11.2), encoded by fig|267377.1.peg.1204 or fig|267377.1.peg.1444.
- H2O + gly-asn-L <-> Glycine + L-Asparagine in the cytosol. aminopeptidase, encoded by fig|267377.1.peg.1204 or fig|267377.1.peg.1444.
- H2O + Gly-Leu <-> Glycine + L-Leucine in the cytosol. Gly-Leu aminopeptidase (EC 3.4.11.2), encoded by fig|267377.1.peg.1204 or fig|267377.1.peg.1444.
- H2O + Gly-Gln <-> Glycine + L-Glutamine in the cytosol. aminopeptidase (EC 3.4.13.18), encoded by fig|267377.1.peg.1204 or fig|267377.1.peg.1444.
- H2O + Gly-Phe <-> Glycine + L-Phenylalanine in the cytosol. Gly-Phe aminopeptidase (EC 3.4.11.2), encoded by fig|267377.1.peg.1204 or fig|267377.1.peg.1444.
- H2O + gly-glu-L <-> Glycine + L-Glutamate in the cytosol. aminopeptidase, encoded by fig|267377.1.peg.1204 or fig|267377.1.peg.1444.
- H2O + Gly-Tyr <-> Glycine + L-Tyrosine in the cytosol. Gly-Try aminopeptidase (EC 3.4.11.2), encoded by fig|267377.1.peg.1204 or fig|267377.1.peg.1444.
- H2O + Gly-Met <-> L-Methionine + Glycine in the cytosol. aminopeptidase (EC 3.4.13.18), encoded by fig|267377.1.peg.1204 or fig|267377.1.peg.1444.
- 2 H + Reduced thioredoxin + Phosphate + Glycine -> Oxidized thioredoxin + H2O + NH3 + Acetylphosphate in the cytosol. acetyl-phosphate ammonia:thioredoxin disulfide (EC 1.21.4.2), encoded by unknown gene.
- H2O + 2 ATP + 2 L-Glutamine + Hydrogenobyrinate <-> 2 ADP + PPi + 2 L-Glutamate + Hydrogenobyrinate_diamide in the cytosol. Hydrogenobyrinate  <=> Hydrogenobyrinate a,c diamide, encoded by fig|267377.1.peg.1478 or fig|267377.1.peg.1477 or fig|267377.1.peg.28.
- H2O + Ala-Gln <-> L-Alanine + L-Glutamine in the cytosol. aminopeptidase (EC 3.4.13.18), encoded by fig|267377.1.peg.1204 or fig|267377.1.peg.1444.
- H2O + ala-L-asp-L <-> L-Alanine + L-Aspartate in the cytosol. aminopeptidase (EC 3.4.13.18), encoded by fig|267377.1.peg.1204 or fig|267377.1.peg.1444.
- H2O + Ala-His <-> L-Alanine + L-Histidine in the cytosol. aminopeptidase (EC 3.4.13.18), encoded by fig|267377.1.peg.1204 or fig|267377.1.peg.1444.
- ATP + AIR + H2CO3 -> H + Phosphate + 5'-Phosphoribosyl-4-carboxy-5-aminoimidazole + ADP in the cytosol. NCAIR synthetase and NCAIR mutase, encoded by unknown gene and fig|267377.1.peg.282.
- 1_2-diisohexadecanoyl-sn-glycerol_3-phosphate + CTP <-> CDP-1_2-diisohexadecanoylglycerol + PPi in the cytosol. isohexadecanoyl-phosphatidate cytidylyltransferase (EC 2.7.7.41), encoded by fig|267377.1.peg.1698.
- L-Serine + CDP-1_2-diisohexadecanoylglycerol -> H + CMP + Diisohexadecanoylphosphatidylserine in the cytosol. isohexadecanoyl-CDPdiacylglycerol-serine O-phosphatidyltransferase (EC 2.7.8.8), encoded by fig|267377.1.peg.1171.
- NAD + TTP <-> NADP + dTDP in the cytosol. NAD kinase (dTTP) (EC 2.7.1.23), encoded by fig|267377.1.peg.1489.
- ATP + NH3 + Undecaprenyl-diphospho-N-acetylmuramoyl-N-acetylglucosamine-L-ala-D-glu-meso-2-6-diaminopimeloyl-D-ala-D-ala -> H + Phosphate + ADP + Undecaprenyl-diphospho-N-acetylmuramoyl-N-acetylglucosamine-L-alanyl-D-glutaminyl-meso-2_6-diaminopimeloyl-D-alanyl-D-alanine in the cytosol. Undecaprenyl-diphospho-N-acetylmuramoyl-(N-acetylglucosamine)- (EC 6.3.1.2), encoded by fig|267377.1.peg.1206.
- -> Protein_biosynthesis in the cytosol. Protein biosynthesis, encoded by unknown genes and fig|267377.1.peg.1060 and unknown gene and fig|267377.1.peg.326 and unknown gene and fig|267377.1.peg.946 and unknown genes and fig|267377.1.peg.575 and unknown gene and fig|267377.1.peg.397 and unknown gene and fig|267377.1.peg.1592 and unknown genes and fig|267377.1.peg.1255 and unknown genes and fig|267377.1.peg.1011 and unknown genes and fig|267377.1.peg.1026 and fig|267377.1.peg.1474 and fig|267377.1.peg.697 and unknown genes and fig|267377.1.peg.1510 and unknown genes and fig|267377.1.peg.263 and unknown gene and fig|267377.1.peg.1614 and unknown gene and fig|267377.1.peg.584 and fig|267377.1.peg.1496 and unknown gene and fig|267377.1.peg.414 and unknown genes and fig|267377.1.peg.1616 and unknown genes.
- H + ALCTT -> CO2 + ACTN in the cytosol. 2-Acetolactate carboxy-lyase (EC 4.1.1.5), encoded by fig|267377.1.peg.613.
- -> DNA_replication in the cytosol. DNA replication, encoded by (fig|267377.1.peg.402 or fig|267377.1.peg.1397) and unknown genes and fig|267377.1.peg.1516 and unknown genes and fig|267377.1.peg.594 and unknown gene and fig|267377.1.peg.956 and unknown genes and fig|267377.1.peg.1286 and fig|267377.1.peg.970.
- Ubiquinone-8 + FADH2 -> FAD + Ubiquinol-8 in the cytosol. succinate dehyrdogenase, encoded by fig|267377.1.peg.1277 and fig|267377.1.peg.1067.
- CTP + 1_2-ditetradec-7-enoyl-sn-glycerol_3-phosphate <-> PPi + CDP-1_2-ditetradec-7-enoylglycerol in the cytosol. CDP-diacylglycerol synthetase (n-C14:1) (EC 2.7.7.41), encoded by fig|267377.1.peg.1698.
- L-Serine + CDP-1_2-ditetradec-7-enoylglycerol -> H + CMP + phosphatidylserine_ditetradec-7-enoyl in the cytosol. Phosphatidylserine syntase (n-C14:1) (EC 2.7.8.8), encoded by fig|267377.1.peg.1171.
- ALCTT <-> 2-Oxo-3-hydroxyisovalerate in the cytosol. 2-Acetolactate methylmutase (EC 5.4.99.3), encoded by fig|267377.1.peg.654.
- CTP + 1_2-dihexadecanoyl-sn-glycerol_3-phosphate <-> PPi + CDP-1_2-dihexadecanoylglycerol in the cytosol. CDP-diacylglycerol synthetase (n-C16:0) (EC 2.7.7.41), encoded by fig|267377.1.peg.1698.
- L-Serine + CDP-1_2-dihexadecanoylglycerol -> H + CMP + phosphatidylserine_dihexadecanoyl in the cytosol. Phosphatidylserine syntase (n-C16:0) (EC 2.7.8.8), encoded by fig|267377.1.peg.1171.
- CTP + 1_2-dioctadec-11-enoyl-sn-glycerol_3-phosphate <-> PPi + CDP-1_2-dioctadec-11-enoylglycerol in the cytosol. CDP-diacylglycerol synthetase (n-C18:1) (EC 2.7.7.41), encoded by fig|267377.1.peg.1698.
- L-Serine + CDP-1_2-dioctadec-11-enoylglycerol -> H + CMP + phosphatidylserine_dioctadec-11-enoyl in the cytosol. Phosphatidylserine syntase (n-C18:1) (EC 2.7.8.8), encoded by fig|267377.1.peg.1171.
- Reduced thioredoxin + H2O2 -> Oxidized thioredoxin + 2 H2O in the cytosol. hydrogen peroxide reductase (thioredoxin) (EC 1.11.1.-), encoded by fig|267377.1.peg.1635 or fig|267377.1.peg.958.
- CTP + 1_2-diisotetradecanoyl-sn-glycerol_3-phosphate <-> PPi + CDP-1_2-diisotetradecanoylglycerol in the cytosol. isotetradecanoyl-phosphatidate cytidylyltransferase (EC 2.7.7.41), encoded by fig|267377.1.peg.1698.
- L-Serine + CDP-1_2-diisotetradecanoylglycerol -> H + CMP + Diisotetradecanoylphosphatidylserine in the cytosol. isotetradecanoyl-CDPdiacylglycerol-serine O-phosphatidyltransferase (EC 2.7.8.8), encoded by fig|267377.1.peg.1171.
- -> RNA_transcription in the cytosol. RNA transcription, encoded by unknown genes and fig|267377.1.peg.1526 and unknown genes and fig|267377.1.peg.323.
- H + CoA + ATP + fa11 -> PPi + AMP + Iso C170 CoA C38H64N7O17P3S1 in the cytosol. FACOAL170(ISO) (EC 6.2.1.3), encoded by fig|267377.1.peg.566.
- Iso C170 CoA C38H64N7O17P3S1 + 1-isoheptadecanoyl-sn-glycerol_3-phosphate -> CoA + 1_2-diisoheptadecanoyl-sn-glycerol_3-phosphate in the cytosol. isoheptadecanoyl-1-acylglycerol-3-phosphate O-acyltransferase (EC 2.3.1.51), encoded by unknown gene.
- CTP + 1_2-diisoheptadecanoyl-sn-glycerol_3-phosphate <-> PPi + CDP-1_2-diisoheptadecanoylglycerol in the cytosol. isoheptadecanoyl-phosphatidate cytidylyltransferase (EC 2.7.7.41), encoded by fig|267377.1.peg.1698.
- L-Serine + CDP-1_2-diisoheptadecanoylglycerol -> H + CMP + Diisoheptadecanoylphosphatidylserine in the cytosol. isoheptadecanoyl-CDPdiacylglycerol-serine O-phosphatidyltransferase (EC 2.7.8.8), encoded by fig|267377.1.peg.1171.
- 2 H + Diisoheptadecanoylphosphatidylserine -> CO2 + Diisoheptadecanoylphosphatidylethanolamine in the cytosol. isoheptadecanoyl-phosphatidylserine decarboxylase (EC 4.1.1.65), encoded by unknown gene.
- CDP-1_2-diisoheptadecanoylglycerol + Glycerol-3-phosphate -> CMP + Diisoheptadecanoylphosphatidylglycerophosphate in the cytosol. isoheptadecanoyl-CDPdiacylglycerol:sn-glycerol-3-phosphate 3-phosphatidyltransferase (EC 2.7.8.5), encoded by unknown gene.
- H2O + Diisoheptadecanoylphosphatidylglycerophosphate -> H + Phosphate + Diisoheptadecanoylphosphatidylglycerol in the cytosol. isoheptadecanoyl-Phosphatidylglycerophosphate phosphohydrolase (EC 3.1.3.27), encoded by fig|267377.1.peg.1631.
- 2 Diisoheptadecanoylphosphatidylglycerol -> Glycerol + Isoheptadecanoylcardiolipin_B._subtilis in the cytosol. isoheptadecanoyl-cardiolipin synthase, encoded by unknown gene.
- Iso C170 CoA C38H64N7O17P3S1 + Glycerol-3-phosphate -> CoA + 1-isoheptadecanoyl-sn-glycerol_3-phosphate in the cytosol. isoheptadecanoyl-glycerol-3-phosphate O-acyltransferase (EC 2.3.1.15), encoded by unknown gene.
- CTP + 1_2-ditetradecanoyl-sn-glycerol_3-phosphate <-> PPi + CDP-1_2-ditetradecanoylglycerol in the cytosol. CDP-diacylglycerol synthetase (n-C14:0) (EC 2.7.7.41), encoded by fig|267377.1.peg.1698.
- L-Serine + CDP-1_2-ditetradecanoylglycerol -> H + CMP + phosphatidylserine_ditetradecanoyl in the cytosol. Phosphatidylserine syntase (n-C14:0) (EC 2.7.8.8), encoded by fig|267377.1.peg.1171.
- CTP + 1_2-diisopentadecanoyl-sn-glycerol_3-phosphate <-> PPi + CDP-1_2-diisopentadecanoylglycerol in the cytosol. isopentadecanoyl-phosphatidate cytidylyltransferase (EC 2.7.7.41), encoded by fig|267377.1.peg.1698.
- L-Serine + CDP-1_2-diisopentadecanoylglycerol -> H + CMP + Diisopentadecanoylphosphatidylserine in the cytosol. isopentadecanoyl-CDPdiacylglycerol-serine O-phosphatidyltransferase (EC 2.7.8.8), encoded by fig|267377.1.peg.1171.
- H + CoA + ATP + fa12 -> PPi + AMP + Anteiso C170 CoA C38H64N7O17P3S1 in the cytosol. FACOAL170(anteiso) (EC 6.2.1.3), encoded by fig|267377.1.peg.566.
- Anteiso C170 CoA C38H64N7O17P3S1 + 1-anteisoheptadecanoyl-sn-glycerol_3-phosphate -> CoA + 1_2-dianteisoheptadecanoyl-sn-glycerol_3-phosphate in the cytosol. anteisoheptadecanoyl-1-acylglycerol-3-phosphate O-acyltransferase (EC 2.3.1.51), encoded by unknown gene.
- CTP + 1_2-dianteisoheptadecanoyl-sn-glycerol_3-phosphate <-> PPi + CDP-1_2-dianteisoheptadecanoylglycerol in the cytosol. anteisoheptadecanoyl-phosphatidate cytidylyltransferase (EC 2.7.7.41), encoded by fig|267377.1.peg.1698.
- L-Serine + CDP-1_2-dianteisoheptadecanoylglycerol -> H + CMP + Dianteisoheptadecanoylphosphatidylserine in the cytosol. anteisoheptadecanoyl-CDPdiacylglycerol-serine O-phosphatidyltransferase (EC 2.7.8.8), encoded by fig|267377.1.peg.1171.
- 2 H + Dianteisoheptadecanoylphosphatidylserine -> CO2 + Dianteisoheptadecanoylphosphatidylethanolamine in the cytosol. anteisoheptadecanoyl-phosphatidylserine decarboxylase (EC 4.1.1.65), encoded by unknown gene.
- CDP-1_2-dianteisoheptadecanoylglycerol + Glycerol-3-phosphate -> CMP + Dianteisoheptadecanoylphosphatidylglycerophosphate in the cytosol. anteisoheptadecanoyl-CDPdiacylglycerol:sn-glycerol-3-phosphate 3-phosphatidyltransferase (EC 2.7.8.5), encoded by unknown gene.
- H2O + Dianteisoheptadecanoylphosphatidylglycerophosphate -> H + Phosphate + Dianteisoheptadecanoylphosphatidylglycerol in the cytosol. anteisoheptadecanoyl-Phosphatidylglycerophosphate phosphohydrolase (EC 3.1.3.27), encoded by fig|267377.1.peg.1631.
- 2 Dianteisoheptadecanoylphosphatidylglycerol -> Glycerol + Anteisoheptadecanoylcardiolipin_B._subtilis in the cytosol. anteisoheptadecanoyl-cardiolipin synthase, encoded by unknown gene.
- Anteiso C170 CoA C38H64N7O17P3S1 + Glycerol-3-phosphate -> CoA + 1-anteisoheptadecanoyl-sn-glycerol_3-phosphate in the cytosol. anteisoheptadecanoyl-glycerol-3-phosphate O-acyltransferase (EC 2.3.1.15), encoded by unknown gene.
- H + Phosphate + Glycogen <-> Glucose-1-phosphate + glycogenn-1 in the cytosol. cpd00155 phosphorylase, encoded by fig|267377.1.peg.1220.
- H2O + gly-pro-L -> H + Glycine + L-Proline in the cytosol. aminopeptidase, encoded by fig|267377.1.peg.1204 or fig|267377.1.peg.1444.
- H2O + Ala-Leu -> L-Alanine + L-Leucine in the cytosol. aminopeptidase (EC 3.4.13.18), encoded by fig|267377.1.peg.1204 or fig|267377.1.peg.1444.
- CTP + 1_2-didodecanoyl-sn-glycerol_3-phosphate <-> PPi + CDP-1_2-didodecanoylglycerol in the cytosol. CDP-diacylglycerol synthetase (n-C12:0) (EC 2.7.7.41), encoded by fig|267377.1.peg.1698.
- L-Serine + CDP-1_2-didodecanoylglycerol -> H + CMP + phosphatidylserine_didodecanoyl in the cytosol. Phosphatidylserine syntase (n-C12:0) (EC 2.7.8.8), encoded by fig|267377.1.peg.1171.
- H + CoA + ATP + octadecenoate -> PPi + AMP + Octadecenoyl-CoA in the cytosol. fatty-acid--CoA ligase (octadecenoate), encoded by fig|267377.1.peg.566.
- 8 CoA + 8 H2O + 8 NAD + 7 O2 + Octadecenoyl-CoA -> 8 H + 9 Acetyl-CoA + 8 NADH + 7 H2O2 in the cytosol. Fatty acid oxidation (double bond on odd num. carbon), peroxisomal, encoded by unknown gene.
- 17 H + Acetyl-CoA + 12 NADPH + 6 Malonyl-CoA -> 6 CO2 + 7 CoA + 5 H2O + 12 NADP + Myristic_acid in the cytosol. b-ketoacyl synthetase (n-C14:0), encoded by unknown gene.
- 3 H + 2 NADPH + Myristic_acid + Malonyl-CoA -> CO2 + CoA + H2O + 2 NADP + Palmitate in the cytosol. fatty acid synthase (n-C16:0), encoded by unknown gene.
- 3 H + 2 NADPH + Palmitate + Malonyl-CoA -> CO2 + CoA + H2O + 2 NADP + Octadecanoate (n-C18:0) in the cytosol. fatty acid synthase (n-C18:0), encoded by unknown gene.
- H + Octadecanoate (n-C18:0) + Glycerol-3-phosphate -> H2O + 2-octadecanoyl-sn-glycerol_3-phosphate in the cytosol. Lysophospholipase L2 (2-acylglycerophosphotidate, n-C18:0) (EC 3.1.1.5), encoded by unknown gene.
- H + Octadecanoate (n-C18:0) + 2-octadecanoyl-sn-glycerol_3-phosphate -> H2O + 1_2-dioctadecanoyl-sn-glycerol_3-phosphate in the cytosol. Phospholipase A1 (phosphatidate, n-C18:0) (periplasm) (EC 3.1.1.32), encoded by fig|267377.1.peg.276.
- CTP + 1_2-dioctadecanoyl-sn-glycerol_3-phosphate <-> PPi + CDP-1_2-dioctadecanoylglycerol in the cytosol. CDP-diacylglycerol synthetase (n-C18:0) (EC 2.7.7.41), encoded by fig|267377.1.peg.1698.
- L-Serine + CDP-1_2-dioctadecanoylglycerol -> H + CMP + phosphatidylserine_dioctadecanoyl in the cytosol. Phosphatidylserine syntase (n-C18:0) (EC 2.7.8.8), encoded by fig|267377.1.peg.1171.
- 2 H + phosphatidylserine_dioctadecanoyl -> CO2 + phosphatidylethanolamine_dioctadecanoyl in the cytosol. Phosphatidylserine decarboxylase (n-C18:0) (EC 4.1.1.65), encoded by unknown gene.
- CDP-1_2-dioctadecanoylglycerol + Glycerol-3-phosphate -> CMP + Phosphatidylglycerophosphate_dioctadecanoyl in the cytosol. Phosphatidylglycerol synthase (n-C18:0) (EC 2.7.8.5), encoded by unknown gene.
- H2O + Phosphatidylglycerophosphate_dioctadecanoyl -> H + Phosphate + Phosphatidylglycerol_dioctadecanoyl in the cytosol. phosphatidylglycerol phosphate phosphatase (n-C18:0) (EC 3.1.3.27), encoded by fig|267377.1.peg.1631.
- 2 Phosphatidylglycerol_dioctadecanoyl -> Glycerol + Stearoylcardiolipin_B._subtilis in the cytosol. stearoyl-cardiolipin synthase, encoded by unknown gene.
- CO2 + CoA + H2O + 2 NADP + Myristic_acid -> 3 H + 2 NADPH + ddca + Malonyl-CoA in the cytosol. fatty acid synthase (n-C14:0), encoded by unknown gene.
- H + ATP + ACP + ddca -> PPi + AMP + Dodecanoyl-ACP in the cytosol. acyl-[acyl-carrier-protein] synthetase  (n-C12:0) (EC 6.2.1.20), encoded by unknown gene.
- 2 H + NADPH + Malonyl-acyl-carrierprotein- + Dodecanoyl-ACP -> CO2 + NADP + ACP + HMA in the cytosol. 3-hydroxy-myristoyl-ACP synthesis, encoded by unknown gene.
- 7 CO2 + 8 H2O + 16 NADP + 7 ACP + Octadecanoyl-ACP -> 23 H + 16 NADPH + 7 Malonyl-acyl-carrierprotein- + Acetoacetyl-ACP in the cytosol. C180SN, encoded by unknown gene.
- H + 5-methyl-hexanoyl-ACP + Malonyl-acyl-carrierprotein- -> CO2 + ACP + 7-methyl-3-oxo-octanoyl-ACP in the cytosol. 5-methyl-hexanoyl-ACP:malonyl-[acyl-carrier-protein] C-acyltransferase (decarboxylating) (EC 2.3.1.0), encoded by fig|267377.1.peg.1211.
- H + NADPH + 7-methyl-3-oxo-octanoyl-ACP -> NADP + 7-methyl-3-hydroxy-octanoyl-ACP in the cytosol. 7-methyl-3-oxo-octanoyl-ACP:NADP+ oxidoreductase (EC 1.1.1.0), encoded by unknown gene.
- 7-methyl-3-hydroxy-octanoyl-ACP -> H2O + 7-methyl-trans-oct-2-enoyl-ACP in the cytosol. 7-methyl-3-hydroxy-octanoyl-ACP hydro-lyase (EC 4.2.1.0), encoded by unknown gene.
- H + NADPH + 7-methyl-trans-oct-2-enoyl-ACP -> NADP + 7-methyl-octanoyl-ACP in the cytosol. 7-methyl-trans-oct-2-enoyl-ACP:NADP+ oxidoreductase (A-specific) (EC 1.3.1.0), encoded by unknown gene.
- H + Malonyl-acyl-carrierprotein- + 7-methyl-octanoyl-ACP -> CO2 + ACP + 9-methyl-3-oxo-decanoyl-ACP in the cytosol. 7-methyl-octanoyl-ACP:malonyl-[acyl-carrier-protein] C-acyltransferase (decarboxylating) (EC 2.3.1.0), encoded by fig|267377.1.peg.1211.
- H + NADPH + 9-methyl-3-oxo-decanoyl-ACP -> NADP + 9-methyl-3-hydroxy-decanoyl-ACP in the cytosol. 9-methyl-3-oxo-decanoyl-ACP:NADP+ oxidoreductase (EC 1.1.1.0), encoded by unknown gene.
- 9-methyl-3-hydroxy-decanoyl-ACP -> H2O + 9-methyl-trans-dec-2-enoyl-ACP in the cytosol. 9-methyl-3-hydroxy-decanoyl-ACP hydro-lyase (EC 4.2.1.0), encoded by unknown gene.
- H + NADPH + 9-methyl-trans-dec-2-enoyl-ACP -> NADP + 9-methyl-decanoyl-ACP in the cytosol. 9-methyl-trans-dec-2-enoyl-ACP:NADP+ oxidoreductase (A-specific) (EC 1.3.1.0), encoded by unknown gene.
- H + Malonyl-acyl-carrierprotein- + 9-methyl-decanoyl-ACP -> CO2 + ACP + 11-methyl-3-oxo-dodecanoyl-ACP in the cytosol. 9-methyl-decanoyl-ACP:malonyl-[acyl-carrier-protein] C-acyltransferase (decarboxylating) (EC 2.3.1.0), encoded by fig|267377.1.peg.1211.
- H + NADPH + 11-methyl-3-oxo-dodecanoyl-ACP -> NADP + 11-methyl-3-hydroxy-dodecanoyl-ACP in the cytosol. 11-methyl-3-oxo-dodecanoyl-ACP:NADP+ oxidoreductase (EC 1.1.1.0), encoded by unknown gene.